Pathway: Biosynthesis of secondary metabolites - Afipia carboxydohydrogena (part 3 of 3)
KEGG pathway pcax01110
Organism: Afipia carboxydohydrogena (Prokaryotes > Bacteria > Alphaproteobacteria > Afipia)
Projected from a reference pathway through KEGG orthologs, so not all of it need apply to this organism.

## Further reactions
* Phosphatidylserine <=> Phosphatidylethanolamine. Phosphatidylserine <=> Phosphatidylethanolamine + CO2 (R02055, EC 4.1.1.65). Catalysed by phosphatidylserine decarboxylase: AFIC_001991.
* Phosphatidate <=> CDP-diacylglycerol. CTP + Phosphatidate <=> Diphosphate + CDP-diacylglycerol (R01799, EC 2.7.7.41). Catalysed by phosphatidate cytidylyltransferase: AFIC_001586.
* CDP-diacylglycerol <=> Phosphatidylcholine. CDP-diacylglycerol + Choline <=> CMP + Phosphatidylcholine (R05794, EC 2.7.8.24). Catalysed by phosphatidylcholine synthase: AFIC_001700.
* Phosphatidate <=> 1-Acyl-sn-glycerol 3-phosphate. Phosphatidate + CoA <=> 1-Acyl-sn-glycerol 3-phosphate + Acyl-CoA (R02241, EC 2.3.1.51). Catalysed by 1-acyl-sn-glycerol-3-phosphate acyltransferase: AFIC_000686.
* 1,2-Diacyl-sn-glycerol <=> Phosphatidate. ATP + 1,2-Diacyl-sn-glycerol <=> ADP + Phosphatidate (R02240, EC 2.7.1.107). Catalysed by diacylglycerol kinase (ATP): AFIC_002001.
* Phosphatidylethanolamine <=> Phosphatidyl-N-methylethanolamine. S-Adenosyl-L-methionine + Phosphatidylethanolamine <=> S-Adenosyl-L-homocysteine + Phosphatidyl-N-methylethanolamine (R02056, EC 2.1.1.17). Catalysed by phosphatidylethanolamine/phosphatidyl-N-methylethanolamine N-methyltransferase: AFIC_000162, AFIC_000932.
* Phosphatidyl-N-methylethanolamine <=> Phosphatidyl-N-dimethylethanolamine. S-Adenosyl-L-methionine + Phosphatidyl-N-methylethanolamine <=> S-Adenosyl-L-homocysteine + Phosphatidyl-N-dimethylethanolamine (R03424, EC 2.1.1.71). Catalysed by phosphatidylethanolamine/phosphatidyl-N-methylethanolamine N-methyltransferase: AFIC_000162, AFIC_000932.
* Phosphatidyl-N-dimethylethanolamine <=> Phosphatidylcholine. S-Adenosyl-L-methionine + Phosphatidyl-N-dimethylethanolamine <=> S-Adenosyl-L-homocysteine + Phosphatidylcholine (R01320, EC 2.1.1.71). Catalysed by phosphatidylethanolamine/phosphatidyl-N-methylethanolamine N-methyltransferase: AFIC_000162, AFIC_000932.
* ADP <=> ATP. ATP + NDP <=> ADP + Nucleoside triphosphate (R00331, EC 2.7.4.6). Catalysed by nucleoside-diphosphate kinase: ndk (AFIC_001892).
* L-Ornithine <=> L-Glutamate 5-semialdehyde. L-Ornithine + 2-Oxoglutarate <=> L-Glutamate 5-semialdehyde + L-Glutamate (R00667, EC 2.6.1.13). Catalysed by ornithine--oxo-acid transaminase: AFIC_002145.
* L-Glutamate 5-semialdehyde <=> L-Glutamyl 5-phosphate. L-Glutamate 5-semialdehyde + Orthophosphate + NADP+ <=> L-Glutamyl 5-phosphate + NADPH + H+ (R03313, EC 1.2.1.41). Catalysed by glutamate-5-semialdehyde dehydrogenase: AFIC_003042.
* N-Acetyl-L-glutamate 5-semialdehyde <=> N-Acetyl-L-glutamate 5-phosphate. N-Acetyl-L-glutamate 5-semialdehyde + Orthophosphate + NADP+ <=> N-Acetyl-L-glutamate 5-phosphate + NADPH + H+ (R03443, EC 1.2.1.38). Catalysed by N-acetyl-gamma-glutamyl-phosphate reductase: argC (AFIC_001817).
* L-Ornithine <=> Putrescine. L-Ornithine <=> Putrescine + CO2 (R00670, EC 4.1.1.17). Catalysed by ornithine decarboxylase: AFIC_000725.
* sn-Glycerol 3-phosphate <=> Glycerone phosphate. sn-Glycerol 3-phosphate + NAD+ <=> Glycerone phosphate + NADH + H+ (R00842, EC 1.1.1.94). Catalysed by glycerol-3-phosphate dehydrogenase (NAD(P)+): AFIC_000247.
* sn-Glycerol 3-phosphate <=> Glycerone phosphate. sn-Glycerol 3-phosphate + NADP+ <=> Glycerone phosphate + NADPH + H+ (R00844, EC 1.1.1.94). Catalysed by glycerol-3-phosphate dehydrogenase (NAD(P)+): AFIC_000247.
* sn-Glycerol 3-phosphate <=> Glycerone phosphate. sn-Glycerol 3-phosphate + FAD <=> Glycerone phosphate + FADH2 (R00848, EC 1.1.5.3). Catalysed by glycerol-3-phosphate dehydrogenase: glpD (AFIC_002162).
* sn-Glycerol 3-phosphate <=> 1-Acyl-sn-glycerol 3-phosphate. Acyl phosphate + sn-Glycerol 3-phosphate <=> 1-Acyl-sn-glycerol 3-phosphate + Orthophosphate (R12241, EC 2.3.1.275). Catalysed by acyl phosphate:glycerol-3-phosphate acyltransferase: plsY (AFIC_001434).
* D-Ribulose 5-phosphate <=> D-Xylulose 5-phosphate (R01529, EC 5.1.3.1). Catalysed by ribulose-phosphate 3-epimerase: rpe (AFIC_001201), rpe (AFIC_002625).
* 2-Polyprenyl-6-methoxyphenol <=> 2-Polyprenyl-6-methoxy-1,4-benzoquinone. 2-Polyprenyl-6-methoxyphenol + Oxygen <=> 2-Polyprenyl-6-methoxy-1,4-benzoquinone + H2O (R08773, EC 1.14.13.-). Catalysed by 2-octaprenyl-6-methoxyphenol hydroxylase: AFIC_000223, AFIC_001699.
* 2-Polyprenyl-6-methoxy-1,4-benzoquinone <=> 2-Polyprenyl-3-methyl-6-methoxy-1,4-benzoquinone. 2-Polyprenyl-6-methoxy-1,4-benzoquinone + S-Adenosyl-L-methionine <=> 2-Polyprenyl-3-methyl-6-methoxy-1,4-benzoquinone + S-Adenosyl-L-homocysteine (R08774). Catalysed by demethylmenaquinone methyltransferase / 2-methoxy-6-polyprenyl-1,4-benzoquinol methylase: ubiE.
* D-Fructose 1,6-bisphosphate <=> Glycerone phosphate + D-Glyceraldehyde 3-phosphate (R01068, EC 4.1.2.13). Catalysed by fructose-bisphosphate aldolase, class I: AFIC_002838; fructose-bisphosphate aldolase, class II: fba (AFIC_002629).
* D-Glyceraldehyde 3-phosphate <=> Glycerone phosphate (R01015, EC 5.3.1.1). Catalysed by triosephosphate isomerase (TIM): tpiA (AFIC_001607).
* D-Glyceraldehyde 3-phosphate <=> 3-Phospho-D-glyceroyl phosphate. D-Glyceraldehyde 3-phosphate + Orthophosphate + NAD+ <=> 3-Phospho-D-glyceroyl phosphate + NADH + H+ (R01061, EC 1.2.1.12). Catalysed by glyceraldehyde 3-phosphate dehydrogenase (phosphorylating): gap (AFIC_002631), gap (AFIC_002836).
* D-Glyceraldehyde 3-phosphate + D-Fructose 6-phosphate <=> D-Erythrose 4-phosphate + D-Xylulose 5-phosphate. D-Fructose 6-phosphate + D-Glyceraldehyde 3-phosphate <=> D-Erythrose 4-phosphate + D-Xylulose 5-phosphate (R01067, EC 2.2.1.1). Catalysed by transketolase: tkt (AFIC_000814), tkt (AFIC_002632), tkt (AFIC_002835).
* D-Glyceraldehyde 3-phosphate + Sedoheptulose 7-phosphate <=> D-Xylulose 5-phosphate + D-Ribose 5-phosphate. Sedoheptulose 7-phosphate + D-Glyceraldehyde 3-phosphate <=> D-Ribose 5-phosphate + D-Xylulose 5-phosphate (R01641, EC 2.2.1.1). Catalysed by transketolase: tkt.
* D-Ribose 5-phosphate <=> 5-Phospho-alpha-D-ribose 1-diphosphate. ATP + D-Ribose 5-phosphate <=> AMP + 5-Phospho-alpha-D-ribose 1-diphosphate (R01049, EC 2.7.6.1). Catalysed by ribose-phosphate pyrophosphokinase: AFIC_002739.
* D-Ribose 5-phosphate <=> D-Ribulose 5-phosphate (R01056, EC 5.3.1.6). Catalysed by ribose 5-phosphate isomerase A: rpiA (AFIC_002006).
* D-Glyceraldehyde 3-phosphate + Sedoheptulose 7-phosphate <=> D-Erythrose 4-phosphate + D-Fructose 6-phosphate. Sedoheptulose 7-phosphate + D-Glyceraldehyde 3-phosphate <=> D-Erythrose 4-phosphate + D-Fructose 6-phosphate (R08575, EC 2.2.1.2). Catalysed by transaldolase / glucose-6-phosphate isomerase: AFIC_000813.
* D-Fructose 6-phosphate <=> D-Fructose 1,6-bisphosphate. D-Fructose 1,6-bisphosphate + H2O <=> D-Fructose 6-phosphate + Orthophosphate (R00762, EC 3.1.3.11). Catalysed by fructose-1,6-bisphosphatase I: AFIC_002634; fructose-1,6-bisphosphatase II / sedoheptulose-1,7-bisphosphatase: glpX (AFIC_001811).
* 2-Oxoadipate <=> Glutaryl-CoA. 2-Oxoadipate + CoA + NAD+ <=> Glutaryl-CoA + CO2 + NADH + H+ (R01933, EC 1.2.1.-). Catalysed by dihydrolipoyl dehydrogenase: lpdA; 2-oxoglutarate dehydrogenase E2 component (dihydrolipoamide succinyltransferase): odhB.
* Glutaryl-CoA <=> Crotonoyl-CoA. Glutaryl-CoA + Electron-transferring flavoprotein <=> Crotonoyl-CoA + Reduced electron-transferring flavoprotein + CO2 (R02488, EC 1.3.8.6). Catalysed by glutaryl-CoA dehydrogenase: AFIC_002316, AFIC_002501.
* Indole <=> L-Tryptophan. L-Serine + Indole <=> L-Tryptophan + H2O (R00674, EC 4.2.1.20). Catalysed by tryptophan synthase alpha chain: trpA; tryptophan synthase beta chain: trpB.
* Prephenate <=> 3-(4-Hydroxyphenyl)pyruvate. Prephenate + NAD+ <=> 3-(4-Hydroxyphenyl)pyruvate + CO2 + NADH + H+ (R01728, EC 1.3.1.12). Catalysed by cyclohexadieny/prephenate dehydrogenase: AFIC_000689.
* Isocitrate <=> Oxalosuccinate. Isocitrate + NADP+ <=> Oxalosuccinate + NADPH + H+ (R01899, EC 1.1.1.42). Catalysed by isocitrate dehydrogenase: AFIC_001180.
* Oxalosuccinate <=> 2-Oxoglutarate. Oxalosuccinate <=> 2-Oxoglutarate + CO2 (R00268, EC 1.1.1.42). Catalysed by isocitrate dehydrogenase: AFIC_001180.
* (S)-Malate <=> Fumarate. (S)-Malate <=> Fumarate + H2O (R01082, EC 4.2.1.2). Catalysed by fumarate hydratase, class I: AFIC_001150; fumarate hydratase, class II: fumC (AFIC_000995).
* D-Glucose 1-phosphate <=> alpha-D-Glucose 6-phosphate (R00959, EC 5.4.2.2). Catalysed by phosphomannomutase / phosphoglucomutase: AFIC_000531.
* alpha-D-Glucose 6-phosphate <=> beta-D-Glucose 6-phosphate (R02739, EC 5.3.1.9). Catalysed by transaldolase / glucose-6-phosphate isomerase: AFIC_000813.
* beta-D-Glucose 6-phosphate <=> D-Glucono-1,5-lactone 6-phosphate. beta-D-Glucose 6-phosphate + NADP+ <=> D-Glucono-1,5-lactone 6-phosphate + NADPH + H+ (R02736, EC 1.1.1.363, 1.1.1.49). Catalysed by glucose-6-phosphate 1-dehydrogenase: zwf (AFIC_000811).
* D-Glucono-1,5-lactone 6-phosphate <=> 6-Phospho-D-gluconate. D-Glucono-1,5-lactone 6-phosphate + H2O <=> 6-Phospho-D-gluconate (R02035, EC 3.1.1.31). Catalysed by 6-phosphogluconolactonase: pgl (AFIC_000810).
* 6-Phospho-D-gluconate <=> D-Ribulose 5-phosphate. 6-Phospho-D-gluconate + NADP+ <=> D-Ribulose 5-phosphate + CO2 + NADPH + H+ (R01528, EC 1.1.1.44). Catalysed by 6-phosphogluconate dehydrogenase: gnd (AFIC_000812).
* 6-Phospho-D-gluconate <=> D-Ribulose 5-phosphate. 6-Phospho-D-gluconate + NAD+ <=> D-Ribulose 5-phosphate + CO2 + NADH + H+ (R10221, EC 1.1.1.343). Catalysed by 6-phosphogluconate dehydrogenase: gnd.
* beta-D-Glucose 6-phosphate <=> D-Glucono-1,5-lactone 6-phosphate. beta-D-Glucose 6-phosphate + NAD+ <=> D-Glucono-1,5-lactone 6-phosphate + NADH + H+ (R10907, EC 1.1.1.363). Catalysed by glucose-6-phosphate 1-dehydrogenase: zwf.
* alpha-D-Glucose 6-phosphate <=> beta-D-Fructose 6-phosphate (R02740, EC 5.3.1.9). Catalysed by transaldolase / glucose-6-phosphate isomerase: AFIC_000813.
* alpha-D-Glucose 6-phosphate <=> D-Fructose 6-phosphate (R13199, EC 5.3.1.9). Catalysed by transaldolase / glucose-6-phosphate isomerase: AFIC_000813.
* D-Glucose 1-phosphate <=> D-Glucose 6-phosphate (R08639, EC 5.4.2.2). Catalysed by phosphomannomutase / phosphoglucomutase: AFIC_000531.
* D-Glucose 6-phosphate <=> D-Glucose. ATP + D-Glucose <=> ADP + D-Glucose 6-phosphate (R00299, EC 2.7.1.2). Catalysed by glucokinase: glk (AFIC_001093).
* D-Gluconic acid <=> 6-Phospho-D-gluconate. ATP + D-Gluconic acid <=> ADP + 6-Phospho-D-gluconate (R01737, EC 2.7.1.12). Catalysed by gluconokinase: AFIC_000809.
* D-Glucose 6-phosphate <=> D-Fructose 6-phosphate (R00771, EC 5.3.1.9). Catalysed by transaldolase / glucose-6-phosphate isomerase: AFIC_000813.
* 1D-myo-Inositol 3-phosphate <=> myo-Inositol. 1D-myo-Inositol 3-phosphate + H2O <=> myo-Inositol + Orthophosphate (R01187, EC 3.1.3.25). Catalysed by myo-inositol-1(or 4)-monophosphatase: AFIC_002787, AFIC_002841.
* Starch <=> D-Glucose 1-phosphate. Starch + Orthophosphate <=> Amylose + D-Glucose 1-phosphate (R02111, EC 2.4.1.1). Catalysed by glycogen phosphorylase: AFIC_000080; 4-alpha-glucanotransferase: malQ (AFIC_002460).
* Starch <=> Maltose + Dextrin. Starch <=> Dextrin + Maltose (R02112, EC 3.2.1.1). Catalysed by maltose alpha-D-glucosyltransferase / alpha-amylase: treS (AFIC_002462).
* Maltodextrin <=> Maltose. Maltodextrin + H2O <=> Maltose (R11262, EC 3.2.1.1). Catalysed by maltose alpha-D-glucosyltransferase / alpha-amylase: treS.
* L-Homoserine <=> O-Succinyl-L-homoserine. Succinyl-CoA + L-Homoserine <=> CoA + O-Succinyl-L-homoserine (R01777, EC 2.3.1.46). Catalysed by homoserine O-acetyltransferase/O-succinyltransferase: AFIC_000692, AFIC_002432.
* Succinate <=> Succinyl-CoA. ATP + Succinate + CoA <=> ADP + Orthophosphate + Succinyl-CoA (R00405, EC 6.2.1.5). Catalysed by succinyl-CoA synthetase alpha subunit: sucD (AFIC_002036), sucD (AFIC_002046), sucD (AFIC_002209); succinyl-CoA synthetase beta subunit: sucC (AFIC_002035), sucC (AFIC_002047), AFIC_002210.
* Succinate <=> Fumarate. Quinone + Succinate <=> Hydroquinone + Fumarate (R02164, EC 1.3.5.1). Catalysed by succinate dehydrogenase flavoprotein subunit: sdhA (AFIC_000287); succinate dehydrogenase iron-sulfur subunit: AFIC_000286; succinate dehydrogenase cytochrome b subunit: sdhC (AFIC_000289); succinate dehydrogenase membrane anchor subunit: sdhD (AFIC_000288); succinate dehydrogenase flavoprotein subunit: AFIC_002277; succinate dehydrogenase iron-sulfur subunit: AFIC_002282; succinate dehydrogenase subunit C: AFIC_002281; succinate dehydrogenase subunit D: AFIC_002280.
* L-Threonine <=> 2-Oxobutanoate. L-Threonine <=> 2-Oxobutanoate + Ammonia (R00996, EC 4.3.1.19). Catalysed by threonine dehydratase: AFIC_001087.
* beta-Citronellol <=> (R)-(+)-Citronellal. beta-Citronellol + NAD+ <=> (R)-(+)-Citronellal + NADH + H+ (R10125, EC 1.1.1.-). Catalysed by citronellol/citronellal dehydrogenase: AFIC_000231.
* Penicillin <=> Penicilloic acid. Penicillin + H2O <=> Penicilloic acid (R06363, EC 3.5.2.6). Catalysed by beta-lactamase class A: bla (AFIC_002184).
* Fe-coproporphyrin III <=> Coproporphyrin III. Fe-coproporphyrin III + 2 H+ <=> Coproporphyrin III + Fe2+ (R11329, EC 4.99.1.9). Catalysed by protoporphyrin/coproporphyrin ferrochelatase: hemH.
* Aminofructose 6-phosphate <=> Iminoerythrose 4-phosphate. Aminofructose 6-phosphate + D-Ribose 5-phosphate <=> Iminoerythrose 4-phosphate + Sedoheptulose 7-phosphate (R06590, EC 2.2.1.1). Catalysed by transketolase: tkt.
* AMP <=> ADP. ATP + AMP <=> 2 ADP (R00127, EC 2.7.4.3). Catalysed by adenylate kinase: AFIC_001347.
* IMP <=> 1-(5'-Phosphoribosyl)-5-formamido-4-imidazolecarboxamide. IMP + H2O <=> 1-(5'-Phosphoribosyl)-5-formamido-4-imidazolecarboxamide (R01127, EC 3.5.4.10). Catalysed by phosphoribosylaminoimidazolecarboxamide formyltransferase / IMP cyclohydrolase: purH (AFIC_000234).
* IMP <=> Xanthosine 5'-phosphate. IMP + NAD+ + H2O <=> Xanthosine 5'-phosphate + NADH + H+ (R01130, EC 1.1.1.205). Catalysed by IMP dehydrogenase: guaB (AFIC_001952).
* Xanthosine 5'-phosphate <=> Xanthine. Xanthosine 5'-phosphate + Diphosphate <=> Xanthine + 5-Phospho-alpha-D-ribose 1-diphosphate (R02142, EC 2.4.2.22). Catalysed by xanthine phosphoribosyltransferase: gpt (AFIC_001249).
* Xanthosine 5'-phosphate <=> Xanthosine. Xanthosine 5'-phosphate + H2O <=> Xanthosine + Orthophosphate (R02719, EC 3.1.3.5). Catalysed by 5'/3'-nucleotidase: surE (AFIC_001643).
* Sulfate <=> Adenylyl sulfate. ATP + Sulfate <=> Diphosphate + Adenylyl sulfate (R00529, EC 2.7.7.4). Catalysed by bifunctional enzyme CysN/CysC: cysC (AFIC_000611); sulfate adenylyltransferase subunit 2: AFIC_000612.
* Ethanol <=> Acetaldehyde. Ethanol + NAD+ <=> Acetaldehyde + NADH + H+ (R00754, EC 1.1.1.1). Catalysed by alcohol dehydrogenase: AFIC_001980; S-(hydroxymethyl)glutathione dehydrogenase / alcohol dehydrogenase: AFIC_001376; alcohol dehydrogenase, propanol-preferring: AFIC_001904.
* 5-Phosphoribosylamine <=> 5-Phospho-alpha-D-ribose 1-diphosphate. 5-Phosphoribosylamine + Diphosphate + L-Glutamate <=> L-Glutamine + 5-Phospho-alpha-D-ribose 1-diphosphate + H2O (R01072, EC 2.4.2.14). Catalysed by amidophosphoribosyltransferase: purF (AFIC_001924).
* L-Leucine <=> 4-Methyl-2-oxopentanoate. L-Leucine + 2-Oxoglutarate <=> 4-Methyl-2-oxopentanoate + L-Glutamate (R01090, EC 2.6.1.42). Catalysed by branched-chain amino acid aminotransferase: AFIC_000943, AFIC_002746.
* beta-D-Glucose <=> beta-D-Glucose 6-phosphate. ATP + beta-D-Glucose <=> ADP + beta-D-Glucose 6-phosphate (R01600, EC 2.7.1.2). Catalysed by glucokinase: glk.
* Apo-[acyl-carrier protein] <=> Acyl-carrier protein. CoA + Apo-[acyl-carrier protein] <=> Adenosine 3',5'-bisphosphate + Acyl-carrier protein (R01625, EC 2.7.8.7). Catalysed by holo-[acyl-carrier protein] synthase: acpS (AFIC_001471).
* alpha-D-Glucose <=> alpha-D-Glucose 6-phosphate. ATP + alpha-D-Glucose <=> ADP + alpha-D-Glucose 6-phosphate (R01786, EC 2.7.1.2). Catalysed by glucokinase: glk.
* (S)-3-Hydroxybutanoyl-CoA <=> Acetoacetyl-CoA. (S)-3-Hydroxybutanoyl-CoA + NAD+ <=> Acetoacetyl-CoA + NADH + H+ (R01975, EC 1.1.1.35). Catalysed by 3-hydroxyacyl-CoA dehydrogenase / enoyl-CoA hydratase / 3-hydroxybutyryl-CoA epimerase: AFIC_000947.
* N-Acetylornithine <=> N-Acetyl-L-glutamate 5-semialdehyde. N-Acetylornithine + 2-Oxoglutarate <=> N-Acetyl-L-glutamate 5-semialdehyde + L-Glutamate (R02283, EC 2.6.1.11). Catalysed by acetylornithine/N-succinyldiaminopimelate aminotransferase: AFIC_002982.
* (S)-3-Hydroxybutanoyl-CoA <=> Crotonoyl-CoA. (S)-3-Hydroxybutanoyl-CoA <=> Crotonoyl-CoA + H2O (R03026, EC 4.2.1.17). Catalysed by enoyl-CoA hydratase: AFIC_002499; 3-hydroxyacyl-CoA dehydrogenase / enoyl-CoA hydratase / 3-hydroxybutyryl-CoA epimerase: AFIC_000947.
* 5-Phosphoribosylamine <=> 5'-Phosphoribosylglycinamide. ATP + 5-Phosphoribosylamine + Glycine <=> ADP + Orthophosphate + 5'-Phosphoribosylglycinamide (R04144, EC 6.3.4.13). Catalysed by phosphoribosylamine---glycine ligase: purD (AFIC_002780).
* 5'-Phosphoribosylglycinamide <=> 5'-Phosphoribosyl-N-formylglycinamide. 10-Formyltetrahydrofolate + 5'-Phosphoribosylglycinamide <=> Tetrahydrofolate + 5'-Phosphoribosyl-N-formylglycinamide (R04325, EC 2.1.2.2). Catalysed by phosphoribosylglycinamide formyltransferase 1: purN (AFIC_001888).
* 5'-Phosphoribosyl-N-formylglycinamide <=> 2-(Formamido)-N1-(5'-phosphoribosyl)acetamidine. ATP + 5'-Phosphoribosyl-N-formylglycinamide + L-Glutamine + H2O <=> ADP + Orthophosphate + 2-(Formamido)-N1-(5'-phosphoribosyl)acetamidine + L-Glutamate (R04463, EC 6.3.5.3). Catalysed by phosphoribosylformylglycinamidine synthase subunit PurS: purS (AFIC_001186); phosphoribosylformylglycinamidine synthase subunit PurQ / glutaminase: purQ; phosphoribosylformylglycinamidine synthase subunit PurL: purL (AFIC_001189).
* 2-(Formamido)-N1-(5'-phosphoribosyl)acetamidine <=> Aminoimidazole ribotide. ATP + 2-(Formamido)-N1-(5'-phosphoribosyl)acetamidine <=> ADP + Orthophosphate + Aminoimidazole ribotide (R04208, EC 6.3.3.1). Catalysed by phosphoribosylformylglycinamidine cyclo-ligase: purM (AFIC_001887).
* Aminoimidazole ribotide <=> 5-Carboxyamino-1-(5-phospho-D-ribosyl)imidazole. ATP + Aminoimidazole ribotide + HCO3- <=> ADP + Orthophosphate + 5-Carboxyamino-1-(5-phospho-D-ribosyl)imidazole (R07404, EC 6.3.4.18). Catalysed by 5-(carboxyamino)imidazole ribonucleotide synthase: AFIC_000848.
* 5-Carboxyamino-1-(5-phospho-D-ribosyl)imidazole <=> 1-(5-Phospho-D-ribosyl)-5-amino-4-imidazolecarboxylate (R07405, EC 5.4.99.18). Catalysed by 5-(carboxyamino)imidazole ribonucleotide mutase: purE (AFIC_000849).
* 1-(5-Phospho-D-ribosyl)-5-amino-4-imidazolecarboxylate <=> 1-(5'-Phosphoribosyl)-5-amino-4-(N-succinocarboxamide)-imidazole. ATP + 1-(5-Phospho-D-ribosyl)-5-amino-4-imidazolecarboxylate + L-Aspartate <=> ADP + Orthophosphate + 1-(5'-Phosphoribosyl)-5-amino-4-(N-succinocarboxamide)-imidazole (R04591, EC 6.3.2.6). Catalysed by phosphoribosylaminoimidazole-succinocarboxamide synthase: AFIC_001185.
* 1-(5'-Phosphoribosyl)-5-amino-4-(N-succinocarboxamide)-imidazole <=> 1-(5'-Phosphoribosyl)-5-amino-4-imidazolecarboxamide. 1-(5'-Phosphoribosyl)-5-amino-4-(N-succinocarboxamide)-imidazole <=> Fumarate + 1-(5'-Phosphoribosyl)-5-amino-4-imidazolecarboxamide (R04559, EC 4.3.2.2). Catalysed by adenylosuccinate lyase: purB (AFIC_001200).
* 1-(5'-Phosphoribosyl)-5-amino-4-imidazolecarboxamide <=> 1-(5'-Phosphoribosyl)-5-formamido-4-imidazolecarboxamide. 10-Formyltetrahydrofolate + 1-(5'-Phosphoribosyl)-5-amino-4-imidazolecarboxamide <=> Tetrahydrofolate + 1-(5'-Phosphoribosyl)-5-formamido-4-imidazolecarboxamide (R04560, EC 2.1.2.3). Catalysed by phosphoribosylaminoimidazolecarboxamide formyltransferase / IMP cyclohydrolase: purH.
* (2S,3S)-3-Hydroxy-2-methylbutanoyl-CoA <=> 2-Methylacetoacetyl-CoA. (2S,3S)-3-Hydroxy-2-methylbutanoyl-CoA + NAD+ <=> 2-Methylacetoacetyl-CoA + NADH + H+ (R04203, EC 1.1.1.35). Catalysed by 3-hydroxyacyl-CoA dehydrogenase / enoyl-CoA hydratase / 3-hydroxybutyryl-CoA epimerase: AFIC_000947.
* (2S,3S)-3-Hydroxy-2-methylbutanoyl-CoA <=> 2-Methylbut-2-enoyl-CoA. (2S,3S)-3-Hydroxy-2-methylbutanoyl-CoA <=> 2-Methylbut-2-enoyl-CoA + H2O (R04204, EC 4.2.1.17). Catalysed by enoyl-CoA hydratase: AFIC_002499; 3-hydroxyacyl-CoA dehydrogenase / enoyl-CoA hydratase / 3-hydroxybutyryl-CoA epimerase: AFIC_000947.
* 2-Octaprenyl-6-methoxy-1,4-benzoquinone <=> 2-Octaprenyl-3-methyl-6-methoxy-1,4-benzoquinone. 2-Octaprenyl-6-methoxy-1,4-benzoquinone + S-Adenosyl-L-methionine <=> 2-Octaprenyl-3-methyl-6-methoxy-1,4-benzoquinone + S-Adenosyl-L-homocysteine (R04990). Catalysed by demethylmenaquinone methyltransferase / 2-methoxy-6-polyprenyl-1,4-benzoquinol methylase: ubiE.
* 2-Octaprenyl-3-methyl-5-hydroxy-6-methoxy-1,4-benzoquinone <=> Ubiquinone-8. 2-Octaprenyl-3-methyl-5-hydroxy-6-methoxy-1,4-benzoquinone + S-Adenosyl-L-methionine <=> Ubiquinone-8 + S-Adenosyl-L-homocysteine (R05614, EC 2.1.1.64). Catalysed by 2-polyprenyl-6-hydroxyphenyl methylase / 3-demethylubiquinone-9 3-methyltransferase: ubiG.
* Diplopterol <=> Squalene. Squalene + H2O <=> Diplopterol (R07323, EC 4.2.1.129). Catalysed by squalene-hopene/tetraprenyl-beta-curcumene cyclase: shc (AFIC_002153).
* UDP-glucose <=> D-Glucose 1-phosphate. UTP + D-Glucose 1-phosphate <=> Diphosphate + UDP-glucose (R00289, EC 2.7.7.9). Catalysed by UTP--glucose-1-phosphate uridylyltransferase: galU (AFIC_000738).
* UDP-glucose <=> alpha,alpha'-Trehalose 6-phosphate. UDP-glucose + alpha-D-Glucose 6-phosphate <=> UDP + alpha,alpha'-Trehalose 6-phosphate (R02737, EC 2.4.1.15). Catalysed by trehalose 6-phosphate synthase: AFIC_003032.
* alpha,alpha'-Trehalose 6-phosphate <=> alpha,alpha-Trehalose. alpha,alpha'-Trehalose 6-phosphate + H2O <=> alpha,alpha-Trehalose + Orthophosphate (R02778, EC 3.1.3.12). Catalysed by trehalose 6-phosphate phosphatase: otsB (AFIC_003033).
* Prephytoene diphosphate <=> all-trans-Phytoene + Diphosphate (R07270, EC 2.5.1.32). Catalysed by 15-cis-phytoene synthase: AFIC_001653.
* Enzyme N6-(dihydrolipoyl)lysine + NAD+ <=> Enzyme N6-(lipoyl)lysine + NADH + H+ (R07618, EC 1.8.1.4). Catalysed by dihydrolipoyl dehydrogenase: lpdA.

## Other genes on the map
* ppdK (AFIC_002347): pyruvate, phosphate dikinase [K01006; EC 2.7.9.1]
* plsX (AFIC_001504): phosphate acyltransferase PlsX [K03621; EC 2.3.1.274]
* AFIC_000773: SCP2 sterol-binding domain-containing protein [K24843]

## Modules complete in this genome
* Valine/isoleucine biosynthesis, pyruvate => valine / 2-oxobutanoate => isoleucine (M00019)
* Cysteine biosynthesis, serine => cysteine (M00021)
* Shikimate pathway, phosphoenolpyruvate + erythrose-4P => chorismate (M00022)
* Tryptophan biosynthesis, chorismate => tryptophan (M00023)
* Histidine biosynthesis, PRPP => histidine (M00026)
* Glyoxylate cycle (M00012)
* Pantothenate biosynthesis, valine/L-aspartate => pantothenate (M00119)
* Threonine biosynthesis, aspartate => homoserine => threonine (M00018)
* Leucine biosynthesis, 2-oxoisovalerate => 2-oxoisocaproate (M00432)
* dTDP-L-Rha biosynthesis, Glc-1P => dTDP-L-Rha (M00793)

## Related pathways
* Glycolysis / Gluconeogenesis; Citrate cycle (TCA cycle); Pentose phosphate pathway; Ascorbate and aldarate metabolism; Ubiquinone and other terpenoid-quinone biosynthesis; Arginine biosynthesis; Purine metabolism; Alanine, aspartate and glutamate metabolism; Glycine, serine and threonine metabolism; Monobactam biosynthesis; Cysteine and methionine metabolism; Valine, leucine and isoleucine degradation; Valine, leucine and isoleucine biosynthesis; Lysine biosynthesis; Carbapenem biosynthesis; Histidine metabolism; Tryptophan metabolism; Phenylalanine, tyrosine and tryptophan biosynthesis; Novobiocin biosynthesis; Cyanoamino acid metabolism; Starch and sucrose metabolism; Streptomycin biosynthesis; Polyketide sugar unit biosynthesis; Acarbose and validamycin biosynthesis; Glycerophospholipid metabolism; Glyoxylate and dicarboxylate metabolism; Butanoate metabolism; Riboflavin metabolism; Pantothenate and CoA biosynthesis; Porphyrin metabolism; Terpenoid backbone biosynthesis; Carotenoid biosynthesis; Sesquiterpenoid and triterpenoid biosynthesis; Biosynthesis of various plant secondary metabolites
